Methionine and cysteine metabolism in Agrobacterium tumefaciens str Cherry 2E 2 2
Subsystem of AGORA2 Agrobacterium tumefaciens str Cherry 2E 2 2, a genome-scale metabolic model of Agrobacterium tumefaciens str Cherry 2E 2 2, version 2.01. It holds 24 reactions and 33 genes.

1. O-Acetyl-L-homoserine acetate-lyase (AHSERL3), EC 2.5.1.49
   O-Acetyl-L-homoserine + Reduced thioredoxin + thiosulfate(2-) ⇌ Acetate + H+ + L-homocysteine + Sulfite + Oxidized thioredoxin  (cytosol)
   Genes: H009_RS02785 or H009_RS10410 or H009_RS10415
   MetaNetX MNXR93985

2. cysteine synthase (Thiosulfate) (CYSS3r), EC 2.5.1.47
   O-Acetyl-L-serine + Reduced thioredoxin + thiosulfate(2-) ⇌ Acetate + L-cysteine + H+ + Sulfite + Oxidized thioredoxin  (cytosol)
   Genes: H009_RS12245 or H009_RS17870 or H009_RS03375
   MetaNetX MNXR82091

3. Cysteine Desulfhydrase (CYSDS), EC 4.4.1.1
   L-cysteine + H2O → Hydrogen sulfide + Ammonium + Pyruvate  (cytosol)
   Genes: H009_RS24445
   MetaNetX MNXR82085

4. O-acetylhomoserine (thiol)-lyase (AHSERL2), EC 2.5.1.49
   O-Acetyl-L-homoserine + Hydrogen sulfide → Acetate + H+ + L-homocysteine  (cytosol)
   Genes: 1281779.3.2155.peg or 1281779.3.2156.peg or 1281779.3.568.peg
   MetaNetX MNXR30666

5. Adenosylhomocysteinase (AHC), EC 3.3.1.1
   S-Adenosyl-L-homocysteine + H2O ⇌ Adenosine + L-homocysteine  (cytosol)
   Genes: H009_RS08805
   MetaNetX MNXR578

6. Cystathionine Beta-Synthase (CYSTS), EC 4.2.1.22
   L-homocysteine + L-serine → L-cystathionine + H2O  (cytosol)
   Genes: 1281779.3.2192_7.peg or 1281779.3.2529_5.peg or 1281779.3.3693_5.peg or 1281779.3.688_5.peg
   Rhea 10115; KEGG R01290; MetaNetX MNXR97019

7. cystathionine b-lyase (CYSTL), EC 4.4.1.8
   L-cystathionine + H2O → L-homocysteine + Ammonium + Pyruvate  (cytosol)
   Genes: 1281779.3.5061_18.peg
   MetaNetX MNXR93712

8. homocysteine S-methyltransferase (HCYSMT), EC 2.1.1.10
   S-Adenosyl-L-methionine + L-homocysteine → S-Adenosyl-L-homocysteine + H+ + L-methionine  (cytosol)
   Genes: 1281779.3.1167.peg
   MetaNetX MNXR2929

9. Methyltransferase (5MTHCYST), EC 2.1.1.-
   5 Methyltetrahydropteroyltri L glutamate + S-Adenosyl-L-homocysteine + H+ ⇌ S-Adenosyl-L-methionine + Tetrahydropteroyltri L glutamate  (cytosol)
   Genes: H009_RS07360
   MetaNetX MNXR29256

10. S-adenosylhomocysteine nucleosidase reversible (AHCYSNS_r), EC 3.2.2.9
   S-Adenosyl-L-homocysteine + H2O ⇌ Adenine + S-Ribosyl-L-homocysteine  (cytosol)
   Genes: H009_RS03530 and H009_RS03530
   MetaNetX MNXR579

11. Methionine Adenosyltransferase (METAT), EC 2.5.1.6
   ATP + H2O + L-methionine → S-Adenosyl-L-methionine + phosphate + Diphosphate  (cytosol)
   Genes: H009_RS03130
   Rhea 21083; KEGG R00177; MetaNetX MNXR101407

12. L-methionine-S-oxide reductase, reversible (METSOXR1r), EC 1.8.4.13, 1.8.4.14
   L-Methionine Sulfoxide + Reduced thioredoxin ⇌ H2O + L-methionine + Oxidized thioredoxin  (cytosol)
   Genes: H009_RS22635
   MetaNetX MNXR83306

13. Homocysteine Methyltransferase (HCYSMT2), EC 2.1.1.10
   L-homocysteine + S-Methyl-L-methionine → H+ + 2 L-methionine  (cytosol)
   Genes: H009_RS05655
   MetaNetX MNXR2930

14. Methionine Synthase (METS), EC 2.1.1.13
   5-Methyltetrahydrofolate + L-homocysteine → H+ + L-methionine + 5,6,7,8-Tetrahydrofolate  (cytosol)
   Genes: 1281779.3.3425.peg
   Rhea 11175; KEGG R00946; MetaNetX MNXR101481

15. 5 methyltetrahydropteroyltriglutamate homocysteine S methyltransferase (MTHPTGHM), EC 2.1.1.14
   5 Methyltetrahydropteroyltri L glutamate + L-homocysteine → L-methionine + Tetrahydropteroyltri L glutamate  (cytosol)
   Genes: 1281779.3.1522_18.peg
   MetaNetX MNXR7613

16. O-succinylhomoserine lyase reversible (SHSL1r), EC 4.2.99.9
   L-cysteine + O-Succinyl-L-homoserine ⇌ L-cystathionine + H+ + Succinate  (cytosol)
   Genes: H009_RS25050 or H009_RS11795
   MetaNetX MNXR15065

17. cysteine synthase (CYSS), EC 2.5.1.47
   O-Acetyl-L-serine + Hydrogen sulfide → Acetate + L-cysteine + H+  (cytosol)
   Genes: 1281779.3.2192_7.peg or 1281779.3.2529_5.peg or 1281779.3.3693_5.peg or 1281779.3.688_5.peg
   MetaNetX MNXR30965

18. O-Acetyl-L-homoserine succinate-lyase (adding cysteine) (METB1), EC 2.5.1.48
   O-Acetyl-L-homoserine + L-cysteine → Acetate + L-cystathionine + H+  (cytosol)
   Genes: 1281779.3.2437.peg or 1281779.3.5180.peg
   MetaNetX MNXR79604

19. O-succinylhomoserine lyase (H2S), irreversible (SHSL2), EC 4.2.99.9
   Hydrogen sulfide + O-Succinyl-L-homoserine → H+ + L-homocysteine + Succinate  (cytosol)
   Genes: H009_RS10415 or H009_RS10410 or H009_RS02785
   MetaNetX MNXR32404

20. homoserine O-succinyltransferase (HSST), EC 2.3.1.46
   L-homoserine + Succinyl-CoA → CoA + O-Succinyl-L-homoserine  (cytosol)
   Genes: 1281779.3.961.peg
   MetaNetX MNXR3051

21. O-succinylhomoserine lyase (elimination) (SHSL4)
   H2O + O-Succinyl-L-homoserine → 2-Oxobutanoate + H+ + Ammonium + Succinate  (cytosol)
   Genes: H009_RS11795 or H009_RS25050

22. RE3009C
   Phosphoadenosine phosphosulfate + Reduced thioredoxin → 2 H+ + adenosine 3,5-bismonophosphate(4-) + Sulfite + Oxidized thioredoxin  (cytosol)
   Genes: H009_RS05265 and H009_RS05265
   MetaNetX MNXR83571

23. Serine acetyltransferase (EC 2.3.1.30) (SERATi)
   Acetyl-CoA + L-serine → O-Acetyl-L-serine + CoA  (cytosol)
   Genes: 1281779.3.287_3.peg or 1281779.3.5066_1.peg
   MetaNetX MNXR4808

24. L-Serine Ammonia-Lyase Ec:4.3.1.17 (r0060)
   L-serine → Ammonium + Pyruvate  (cytosol)
   Genes: H009_RS19165 and H009_RS19165
   MetaNetX MNXR84190

Genes: H009_RS07360, H009_RS08805, H009_RS03530, 1281779.3.2155.peg, 1281779.3.2156.peg, 1281779.3.568.peg, H009_RS02785, H009_RS10410, H009_RS10415, H009_RS24445, 1281779.3.2192_7.peg, 1281779.3.2529_5.peg, 1281779.3.3693_5.peg, 1281779.3.688_5.peg, H009_RS12245, H009_RS17870, H009_RS03375, 1281779.3.5061_18.peg, 1281779.3.1167.peg, H009_RS05655, 1281779.3.961.peg, H009_RS03130, 1281779.3.2437.peg, 1281779.3.5180.peg, 1281779.3.3425.peg, H009_RS22635, 1281779.3.1522_18.peg, H009_RS05265, 1281779.3.287_3.peg, 1281779.3.5066_1.peg, H009_RS25050, H009_RS11795, H009_RS19165